Sterol Biosynthesis in Streptococcus massiliensis DSM 18628
Subsystem of EMBL GEMs Streptococcus massiliensis DSM 18628, a genome-scale metabolic model of Streptococcus massiliensis DSM 18628. It holds 6 reactions and 3 genes.
The model file names no subsystems; reactions are grouped by the subsystem or pathway that their identifiers have in BiGG, VMH, KEGG or MetaCyc, so a group may be only a fragment of its pathway.

1. Mevalonate kinase  atp, EC 2.7.1.36
   ATP + R Mevalonate → ADP + H+ + R 5 Phosphomevalonate  (cytosol)
   Genes: WP_018372167.1

2. Phosphomevalonate kinase, EC 2.7.4.2
   ATP + R 5 Phosphomevalonate → ADP + R 5 Diphosphomevalonate  (cytosol)
   Genes: WP_018372165.1

3. Diphosphomevalonate decarboxylase, EC 4.1.1.33
   ATP + R 5 Diphosphomevalonate → ADP + CO2 + Isopentenyl diphosphate + Phosphate  (cytosol)
   Genes: WP_018372166.1

4. Mevalonate kinase  ctp, EC 2.7.1.36
   CTP + R Mevalonate → CDP + H+ + R 5 Phosphomevalonate  (cytosol)
   Genes: WP_018372167.1

5. Mevalonate kinase  gtp, EC 2.7.1.36
   GTP + R Mevalonate → GDP + H+ + R 5 Phosphomevalonate  (cytosol)
   Genes: WP_018372167.1

6. Mevalonate kinase  utp, EC 2.7.1.36
   UTP + R Mevalonate → H+ + UDP + R 5 Phosphomevalonate  (cytosol)
   Genes: WP_018372167.1